De Novo Triacylglycerol Biosynthesis TG(i-22:0/12:0/i-18:0) (SMP0111502, PW112545)

Organism: Bos taurus
Category: Metabolic

Description
A triglyceride (TG, triacylglycerol, TAG, or triacylglyceride) is an ester derived from glycerol and three fatty acids. Triglycerides are the main constituents of body fat in humans and other animals, as well as vegetable fat. They are also present in the blood to enable the bidirectional transference of adipose fat and blood glucose from the liver, and are a major component of human skin oils (Wikipedia). De novo biosynthesis of triglycerides is also known as the phosphatidic acid pathway, and it is mainly associated with the liver and adipose tissue. All membrane-localized enzymes are coloured dark green in the image. First, dihydroxyacetone phosphate (or glycerone phosphate) from glycolysis is used by the cytosolic enzyme glycerol-3-phosphate dehydrogenase [NAD(+)] to synthesize sn-glycerol 3-phosphate. Second, the mitochondrial outer membrane enzyme glycerol-3-phosphate acyltransferase esterifies an acyl-group to the sn-1 position of sn-glycerol 3-phosphate to form 1-acyl-sn-glycerol 3-phosphate (lysophosphatidic acid or LPA). The next three steps are localized to the endoplasmic reticulum membrane. The enzyme 1-acyl-sn-glycerol-3-phosphate acyltransferase converts LPA into phosphatidic acid (1,2-diacyl-sn-glycerol 3-phosphate) by esterifying an acyl-group to the sn-2 position of the glycerol backbone. Next, magnesium-dependent phosphatidate phosphatase catalyzes the conversion of phosphatidic acid into diacylglycerol. Last, the enzyme diacylglycerol O-acyltransferase synthesizes triacylglycerol from diacylglycerol and a fatty acyl-CoA.

Reactions
1. NADH + Dihydroxyacetone phosphate + Hydrogen Ion => NAD + Glycerol 3-phosphate; catalyst: Glycerol-3-phosphate dehydrogenase [NAD(+)], cytoplasmic (GPD1)
2. Isodocosanoyl-CoA + Glycerol 3-phosphate => Coenzyme A + LPA(i-22:0/0:0); catalyst: Dihydroxyacetone phosphate acyltransferase (GNPAT)
3. Transport: LPA(i-22:0/0:0) [Mitochondrial Outer Membrane] => LPA(i-22:0/0:0) [Endoplasmic Reticulum Membrane]
4. LPA(i-22:0/0:0) + Lauroyl-CoA => Coenzyme A + PA(i-22:0/12:0); catalyst: 1-acyl-sn-glycerol-3-phosphate acyltransferase alpha (AGPAT1)
5. Water + PA(i-22:0/12:0) => DG(i-22:0/12:0/0:0) + Phosphate; catalyst: Lipin 1 (LPIN1)
6. Isooctadecanoyl-CoA + DG(i-22:0/12:0/0:0) => Coenzyme A + TG(i-22:0/12:0/i-18:0); catalyst: Diacylglycerol O-acyltransferase 1 (DGAT1)

Linked pathways
Glycolysis via Dihydroxyacetone phosphate

Proteins
Glycerol-3-phosphate dehydrogenase [NAD(+)], cytoplasmic (GPD1, Q5EA88); Dihydroxyacetone phosphate acyltransferase (GNPAT, A4IF87); Lipin 1 (LPIN1, E1BPE8); Diacylglycerol O-acyltransferase 1 (DGAT1, Q8MK44); 1-acyl-sn-glycerol-3-phosphate acyltransferase alpha (AGPAT1, Q95JH2)

Metabolites
Coenzyme A; DG(i-22:0/12:0/0:0); Dihydroxyacetone phosphate; Glycerol 3-phosphate; Hydrogen Ion; Isodocosanoyl-CoA; Isooctadecanoyl-CoA; LPA(i-22:0/0:0); Lauroyl-CoA; NAD; NADH; PA(i-22:0/12:0); Phosphate; TG(i-22:0/12:0/i-18:0); Water